Path2Models BMID000000141154: Histidine metabolism
Organism: Haemophilus parainfluenzae (strain T3T1)
2 reactions and 2 genes.
The model assigns no subsystems; reactions are grouped by the KEGG pathway of their KEGG reaction, so a group may be only a fragment of its pathway. Arrows are two-way because the pipeline did not curate directions.

reaction | equation | compartment | EC | gene rule | PMID
MNXR31722_i: 5-Amino-2-oxopentanoate:2-oxoglutarate aminotransferase | 3-(imidazol-4-yl)-2-oxopropyl phosphate(2-) + L-glutamate <=> L-histidinol phosphate(1-) + 2-oxoglutarate | intracellular | 2.6.1.9 | PARA_13590 | -
MNXR31741_i: R04558 | H(+) + D-erythro-1-(imidazol-4-yl)glycerol 3-phosphate(2-) + 5-amino-1-(5-phospho-D-ribosyl)imidazole-4-carboxamide(2-) + L-glutamate <=> 5-[(5-phospho-1-deoxy-D-ribulos-1-ylimino)methylamino]-1-(5-phospho-D-ribosyl)imidazole-4-carboxamide + L-glutamine zwitterion | intracellular | 2.4.2.-, 4.1.3.- | PARA_00080 | -

Genes: PARA_13590, PARA_00080